workspaceFinalTests12thSep (franciscozorrilla/Chalmers-iGEM2018): Threonine and Lysine Metabolism
Organism: an organism or community that the file does not name
14 reactions.

reaction | equation | compartment | EC | gene rule | PMID
aspartate kinase | 4-Phospho-L-aspartate + ADP ⇌ L-Aspartate + ATP | system | 2.7.2.4 | - | -
L-allo-threonine dehydrogenase | L-2-Amino-3-oxobutanoate + NADPH ⇌ L-Allo-threonine + NADP+ | system | 1.1.1.381 | - | -
L-allo-Threonine Aldolase | L-Allo-threonine → Acetaldehyde + Glycine | system | - | - | -
diaminopimelate epimerase | LL-2,6-Diaminoheptanedioate ⇌ meso-2,6-Diaminoheptanedioate | system | 5.1.1.7 | - | -
diaminopimelate decarboxylase | meso-2,6-Diaminoheptanedioate → CO2 + L-Lysine | system | 4.1.1.20 | - | -
aspartate-semialdehyde dehydrogenase | 4-Phospho-L-aspartate + NADPH ⇌ L-Aspartate 4-semialdehyde + NADP+ + Phosphate | system | 1.2.1.11 | - | -
dihydrodipicolinate synthase | L-Aspartate 4-semialdehyde + Pyruvate → 2,3-Dihydrodipicolinate + 2 H2O | system | 4.2.1.52 | - | -
dihydrodipicolinate reductase (NADPH) | 2,3-Dihydrodipicolinate + NADPH → NADP+ + 2,3,4,5-Tetrahydrodipicolinate | system | 1.3.1.26 | - | -
LL-diaminopimelate aminotransferase | LL-2,6-Diaminoheptanedioate + 2-Oxoglutarate ⇌ L-Glutamate + H2O + 2,3,4,5-Tetrahydrodipicolinate | system | 2.6.1.83 | - | -
succinyldiaminopimelate transaminase | L-Glutamate + N-Succinyl-2-L-amino-6-oxoheptanedioate ⇌ 2-Oxoglutarate + N-Succinyl-LL-2,6-diaminoheptanedioate | system | 2.6.1.17 | - | -
homoserine dehydrogenase (NADPH) | L-Aspartate 4-semialdehyde + NADPH ⇌ L-Homoserine + NADP+ | system | 1.1.1.3 | - | -
homoserine kinase | ATP + L-Homoserine → ADP + O-Phospho-L-homoserine | system | 2.7.1.39 | - | -
threonine synthase | H2O + O-Phospho-L-homoserine → Phosphate + L-Threonine | system | 4.2.3.1 | - | -
Threonine aldolase | L-Threonine → Acetaldehyde + Glycine | system | - | - | -